# Cardiolipin Biosynthesis CL(a-13:0/i-13:0/i-13:0/15:0) (PW588187)

Organism: Bos taurus
Category: Metabolic
Propagated by homology from PW387086

## Summary
Cardiolipin (CL) is an important component of the inner mitochondrial membrane where it constitutes about 20% of the total lipid composition. It is essential for the optimal function of numerous enzymes that are involved in mitochondrial energy metabolism (Wikipedia). Cardiolipin biosynthesis occurs mainly in the mitochondria, but there also exists an alternative synthesis route for CDP-diacylglycerol that takes place in the endoplasmic reticulum. This second route may supplement this pathway. All membrane-localized enzymes are coloured dark green in the image. First, dihydroxyacetone phosphate (or glycerone phosphate) from glycolysis is used by the cytosolic enzyme glycerol-3-phosphate dehydrogenase [NAD(+)] to synthesize sn-glycerol 3-phosphate. Second, the mitochondrial outer membrane enzyme glycerol-3-phosphate acyltransferase esterifies an acyl-group to the sn-1 position of sn-glycerol 3-phosphate to form 1-acyl-sn-glycerol 3-phosphate (lysophosphatidic acid or LPA). Third, the enzyme 1-acyl-sn-glycerol-3-phosphate acyltransferase converts LPA into phosphatidic acid (PA or 1,2-diacyl-sn-glycerol 3-phosphate) by esterifying an acyl-group to the sn-2 position of the glycerol backbone. PA is then transferred to the inner mitochondrial membrane to continue cardiolipin synthesis. Fourth, magnesium-dependent phosphatidate cytidylyltransferase catalyzes the conversion of PA into CDP-diacylglycerol. Fifth, CDP-diacylglycerol--glycerol-3-phosphate 3-phosphatidyltransferase synthesizes phosphatidylglycerophosphate (PGP). Sixth, phosphatidylglycerophosphatase and protein-tyrosine phosphatase dephosphorylates PGP to form phosphatidylglycerol (PG). Last, cardiolipin synthase catalyzes the synthesis of cardiolipin by transferring a phosphatidyl group from a second CDP-diacylglycerol to PG. It requires a divalent metal cation cofactor.

## Proteins
Glycerol-3-phosphate dehydrogenase [NAD(+)], cytoplasmic (GPD1, Q5EA88); Glycerol-3-phosphate dehydrogenase [NAD(+)], cytoplasmic (GPD1, Q2HJE6); Phosphatidate cytidylyltransferase 2 (CDS2, A0JNC1); CDP-diacylglycerol--glycerol-3-phosphate 3-phosphatidyltransferase, mitochondrial (PGS1, Q2KJ28); Glycerol-3-phosphate acyltransferase; 1-Acyl-sn-glycerol-3-phosphate acyltransferase epsilon; Phosphatidylglycerophosphatase and protein-tyrosine phosphatase 1; Cardiolipin synthase

## Genes in the diagram
GPAM, AGPAT4, PTPMT1, CRLS1

## Metabolites
Anteisotridecanoyl-CoA; CDP-DG(a-13:0/i-13:0); Coenzyme A; Cytidine monophosphate; Cytidine triphosphate; Dihydroxyacetone phosphate; Glycerol 3-phosphate; Hydrogen Ion; Isotridecanoyl-CoA; LysoPA(a-13:0/0:0); NAD; NADH; PA(a-13:0/i-13:0); PG(16:0/16:0); PGP(a-13:0/i-13:0); Phosphate; Pyrophosphate; Water

## Reactions among these elements
1. Dihydroxyacetone phosphate + NADH => Glycerol 3-phosphate + NAD; enzyme: Glycerol-3-phosphate dehydrogenase [NAD(+)], cytoplasmic (GPD1)
2. Anteisotridecanoyl-CoA + Glycerol 3-phosphate => Coenzyme A + LysoPA(a-13:0/0:0); enzyme: Glycerol-3-phosphate acyltransferase
3. LysoPA(a-13:0/0:0) + Isotridecanoyl-CoA => PA(a-13:0/i-13:0) + Coenzyme A; enzyme: 1-Acyl-sn-glycerol-3-phosphate acyltransferase epsilon
4. Cytidine triphosphate + PA(a-13:0/i-13:0) => Pyrophosphate + CDP-DG(a-13:0/i-13:0); enzyme: Phosphatidate cytidylyltransferase 2
5. CDP-DG(a-13:0/i-13:0) + Glycerol 3-phosphate => PGP(a-13:0/i-13:0) + Cytidine monophosphate; enzyme: CDP-diacylglycerol--glycerol-3-phosphate 3-phosphatidyltransferase, mitochondrial